Organism: Schlesneria paludicola DSM 18645
Category: Metabolite Pathway / Metabolic
Propagated by homology from SMP0000797

Summary:
Taurine enters into the cytoplasm through a taurine ATP-binding cassette (ABC) transporters. Once inside, the enzyme taurine dioxygenase encourages the interaction between taurine, oxoglutaric acid and oxygen resulting in the release of succinic acid, sulfite, aminoacetaldehyde, and carbon dioxide.

Pathway: Taurine Metabolism (SMP0385400)